One subsystem of AGORA2 Campylobacter fetus subsp fetus 82 40, a genome-scale metabolic model of Campylobacter fetus subsp fetus 82 40, version 2.01: 3 reactions and 6 genes.

- 2 H+ + 2 superoxide => Hydrogen peroxide + O2 in the cytosol. Superoxide Dismutase (EC 1.15.1.1), encoded by g.1066.peg.1192 or g.1066.peg.79.
- Hydrogen peroxide + Reduced thioredoxin => 2 H2O + Oxidized thioredoxin in the cytosol. hydrogen peroxide reductase (thioredoxin) (EC 1.11.1.7), encoded by g.1066.peg.221.
- 2 Hydrogen peroxide => 2 H2O + O2 in the cytosol. Hydrogen-Peroxide:Hydrogen-Peroxide Oxidoreductase Ec:1.11.1.6, encoded by (g.1066.peg.268 or g.1066.peg.704 or g.1066.peg.175) or (g.1066.peg.704 or g.1066.peg.175 or g.1066.peg.268).

Genes: g.1066.peg.1192, g.1066.peg.79, g.1066.peg.221, g.1066.peg.268, g.1066.peg.704, g.1066.peg.175

Subsystem: ROS detoxification